Cell Envelope Biosynthesis in an organism or community that the file does not name
Subsystem of EcuniculiEcunIII-L (maureencarey/paradigm), a genome-scale metabolic model of an organism or community that the file does not name. It holds 17 reactions and 8 genes.
The model file names no subsystems; reactions are grouped by the subsystem or pathway that their identifiers have in BiGG, VMH, KEGG or MetaCyc, so a group may be only a fragment of its pathway.

- Acetyl-CoA + D-Glucosamine 1-phosphate → N-Acetyl-D-glucosamine 1-phosphate + CoA + H+ in the cytoplasm. Glucosamine-1-phosphate N-acetyltransferase (EC 2.3.1.4, 2.3.1.157), encoded by M970_110680-t41_1-p1.
- N-Acetyl-D-glucosamine 1-phosphate + H+ + UTP → Diphosphate + UDP-N-acetyl-D-glucosamine in the cytoplasm. UDP-N-acetylglucosamine diphosphorylase (EC 2.7.7.23), encoded by M970_110680-t41_1-p1 or M970_111780-t41_1-p1.
- GDP + H+ + D-Mannose 1-phosphate → GDP-D-mannose + Phosphate in the cytoplasm. Mannose-1-phosphate guanylyltransferase (GDP) (EC 2.7.7.22), encoded by M970_110680-t41_1-p1.
- D-Glucose 1-phosphate + H+ + UTP → Diphosphate + UDPglucose in the cytoplasm. UTP-glucose-1-phosphate uridylyltransferase (irreversible) (EC 2.7.7.64, 2.7.7.9), encoded by M970_030190-t41_1-p1 or M970_110680-t41_1-p1.
- CTP + D-Glucose 1-phosphate + H+ → CDP-glucose + Diphosphate in the cytoplasm. Alpha-D-glucose cytidylyltransferase (EC 2.7.7.33), encoded by M970_110680-t41_1-p1.
- D-Glucosamine 1-phosphate → D-Glucosamine 6-phosphate in the cytoplasm. Phosphoglucosamine mutase (EC 5.4.2.10), encoded by M970_010480-t41_1-p1 or M970_030270-t41_1-p1.
- D-Fructose 6-phosphate + L-Glutamine → D-Glucosamine 6-phosphate + L-Glutamate in the cytoplasm. Glutamine-fructose-6-phosphate transaminase (EC 2.6.1.16), encoded by M970_071250-t41_1-p1.
- ATP [cytoplasm] + CoA [cytoplasm] + Dodecanoate (n-C12:0) [extracellular] + H+ [extracellular] → AMP [cytoplasm] + Dodecanoyl-CoA (n-C12:0CoA) [cytoplasm] + H+ [cytoplasm] + Diphosphate [cytoplasm]. Fatty-acid-CoA ligase (dodecanoate transport via vectoral Co-A coupling), encoded by M970_100810-t41_1-p1 or M970_100830-t41_1-p1.
- ATP [cytoplasm] + CoA [cytoplasm] + H+ [extracellular] + Octanoate (n-C8:0) [extracellular] → AMP [cytoplasm] + H+ [cytoplasm] + Octanoyl-CoA (n-C8:0CoA) [cytoplasm] + Diphosphate [cytoplasm]. Fatty-acid-CoA ligase (octanoate transport via vectoral Co-A coupling), encoded by M970_100810-t41_1-p1 or M970_100830-t41_1-p1.
- ATP [cytoplasm] + CoA [cytoplasm] + H+ [extracellular] + Tetradecanoate (n-C14:0) [extracellular] → AMP [cytoplasm] + H+ [cytoplasm] + Diphosphate [cytoplasm] + Tetradecanoyl-CoA (n-C14:0CoA) [cytoplasm]. Fatty-acid-CoA ligase (tetradecanoate transport via vectoral Co-A coupling), encoded by M970_100810-t41_1-p1 or M970_100830-t41_1-p1.
- ATP [cytoplasm] + CoA [cytoplasm] + H+ [extracellular] + Tetradecenoate (n-C14:1) [extracellular] → AMP [cytoplasm] + H+ [cytoplasm] + Diphosphate [cytoplasm] + Tetradecenoyl-CoA (n-C14:1CoA) [cytoplasm]. Fatty-acid-CoA ligase (tetradecenoate transport via vectoral Co-A coupling), encoded by M970_100810-t41_1-p1 or M970_100830-t41_1-p1.
- ATP [cytoplasm] + CoA [cytoplasm] + H+ [extracellular] + Hexadecanoate (n-C16:0) [extracellular] → AMP [cytoplasm] + H+ [cytoplasm] + Palmitoyl-CoA (n-C16:0CoA) [cytoplasm] + Diphosphate [cytoplasm]. Fatty-acid-CoA ligase (hexadecanoate transport via vectoral Co-A coupling), encoded by M970_100810-t41_1-p1 or M970_100830-t41_1-p1.
- ATP [cytoplasm] + CoA [cytoplasm] + H+ [extracellular] + Octadecenoate (n-C18:1) [extracellular] → AMP [cytoplasm] + H+ [cytoplasm] + Octadecenoyl-CoA (n-C18:1CoA) [cytoplasm] + Diphosphate [cytoplasm]. Fatty-acid-CoA ligase (octadecenoate transport via vectoral Co-A coupling), encoded by M970_100810-t41_1-p1 or M970_100830-t41_1-p1.
- ATP [cytoplasm] + CoA [cytoplasm] + H+ [extracellular] + Hexanoate (n-C6:0) [extracellular] → AMP [cytoplasm] + H+ [cytoplasm] + Hexanoyl-CoA (n-C6:0CoA) [cytoplasm] + Diphosphate [cytoplasm]. Fatty-acid-CoA ligase (hexanoate transport via vectoral Co-A coupling), encoded by M970_100810-t41_1-p1 or M970_100830-t41_1-p1.
- ATP [cytoplasm] + CoA [cytoplasm] + Decanoate (n-C10:0) [extracellular] + H+ [extracellular] → AMP [cytoplasm] + Decanoyl-CoA (n-C10:0CoA) [cytoplasm] + H+ [cytoplasm] + Diphosphate [cytoplasm]. Fatty-acid-CoA ligase (decanoate transport via vectoral Co-A coupling), encoded by M970_100810-t41_1-p1 or M970_100830-t41_1-p1.
- ATP [cytoplasm] + CoA [cytoplasm] + H+ [extracellular] + Hexadecenoate (n-C16:1) [extracellular] → AMP [cytoplasm] + H+ [cytoplasm] + Hexadecenoyl-CoA (n-C16:1CoA) [cytoplasm] + Diphosphate [cytoplasm]. Fatty-acid-CoA ligase (hexadecenoate transport via vectoral Co-A coupling), encoded by M970_100810-t41_1-p1 or M970_100830-t41_1-p1.
- ATP [cytoplasm] + CoA [cytoplasm] + H+ [extracellular] + Octadecanoate (n-C18:0) [extracellular] → AMP [cytoplasm] + H+ [cytoplasm] + Diphosphate [cytoplasm] + Stearoyl-CoA (n-C18:0CoA) [cytoplasm]. Fatty-acid-CoA ligase (octadecanoate transport via vectoral Co-A coupling), encoded by M970_100810-t41_1-p1 or M970_100830-t41_1-p1.

Genes: M970_110680-t41_1-p1, M970_030190-t41_1-p1, M970_010480-t41_1-p1, M970_030270-t41_1-p1, M970_111780-t41_1-p1, M970_071250-t41_1-p1, M970_100810-t41_1-p1, M970_100830-t41_1-p1